AGORA2 Streptococcus agalactiae MRI Z1 218: Glycolysis/gluconeogenesis
Organism: Streptococcus agalactiae MRI Z1 218
34 reactions and 51 genes.

1. 6-phospho-beta-glucosidase (6PHBG), EC 3.2.1.86
   H2O + Salicin 6-phosphate -> 2-(Hydroxymethyl)phenol + D-Glucose 6-phosphate  (cytosol)
   Genes: WP_000215675.1 or SAG0166_RS0109440 or WP_001918280.1 or SAG0166_RS0109055
   MetaNetX MNXR68225

2. alpha-D-Glucose 6-phosphate ketol-isomerase (G6PI), EC 5.3.1.9
   D-Glucose 6-phosphate <-> beta-D-glucose 6-phosphate  (cytosol)
   Genes: SAG0166_RS0102740 or QOR44_RS02235
   MetaNetX MNXR69084

3. beta-D-Glucose 6-phosphate ketol-isomerase (G6PI3), EC 5.3.1.9
   beta-D-glucose 6-phosphate <-> D-Fructose 6-phosphate  (cytosol)
   Genes: SAG0166_RS0102740 or QOR44_RS02235
   MetaNetX MNXR82946

4. Phosphofructokinase (PFK), EC 2.7.1.11
   ATP + D-Fructose 6-phosphate -> ADP + D-Fructose 1,6-bisphosphate + H+  (cytosol)
   Genes: 1154881.3.289_22.peg
   MetaNetX MNXR102507

5. Fructose-Bisphosphate Aldolase (FBA), EC 4.1.2.13
   D-Fructose 1,6-bisphosphate <-> Dihydroxyacetone phosphate + Glyceraldehyde 3-phosphate  (cytosol)
   Genes: 1154881.3.734_5.peg
   Rhea 14732; KEGG R01068; MetaNetX MNXR99459

6. Triose-Phosphate Isomerase (TPI), EC 5.3.1.1
   Dihydroxyacetone phosphate <-> Glyceraldehyde 3-phosphate  (cytosol)
   Genes: 1154881.3.1769_45.peg
   KEGG R01015; MetaNetX MNXR104918

7. glyceraldehyde-3-phosphate dehydrogenase (NADP+) irreversible (D_GLY3PRi)
   Glyceraldehyde 3-phosphate + H2O + NADP+ -> 3-Phospho-D-glycerate + 2 H+ + NADPH  (cytosol)
   Genes: SAG0166_RS0109215

8. Phosphoglycerate Kinase (PGK), EC 2.7.2.3
   3-Phospho-D-glycerate + ATP <-> 3-Phospho-D-glyceroyl phosphate + ADP  (cytosol)
   Genes: 1154881.3.785_30.peg
   Rhea 14804; KEGG R01512; MetaNetX MNXR102538

9. Glyceraldehyde-3-Phosphate Dehydrogenase (GAPD), EC 1.2.1.12, 1.2.1.59
   Glyceraldehyde 3-phosphate + NAD+ + phosphate <-> 3-Phospho-D-glyceroyl phosphate + H+ + NADH  (cytosol)
   Rhea 10303; KEGG R01061; MetaNetX MNXR100040

10. D-Glyceraldehyde-3-phosphate:NADP+ oxidoreductase(phosphorylating) (GAPD_NADP), EC 1.2.1.13, 1.2.1.59
   Glyceraldehyde 3-phosphate + NADP+ + phosphate <-> 3-Phospho-D-glyceroyl phosphate + H+ + NADPH  (cytosol)
   Genes: 1154881.3.1829_12.peg
   MetaNetX MNXR50925

11. Phosphoglycerate Mutase (PGM), EC 5.4.2.1, 5.4.2.11, 5.4.2.12
   D-Glycerate 2-phosphate <-> 3-Phospho-D-glycerate  (cytosol)
   Genes: 1154881.3.1770_33.peg
   Rhea 15904; KEGG R01518; MetaNetX MNXR102547

12. Fructose-Bisphosphatase (FBP), EC 3.1.3.11
   D-Fructose 1,6-bisphosphate + H2O -> D-Fructose 6-phosphate + phosphate  (cytosol)
   Genes: 1154881.3.1608_9.peg
   MetaNetX MNXR99465

13. Glucose-6-Phosphate Isomerase (PGI), EC 5.3.1.9
   D-Glucose 6-phosphate <-> D-Fructose 6-phosphate  (cytosol)
   Genes: 1154881.3.537_27.peg
   MetaNetX MNXR102535

14. Phosphoglucomutase (PGMT), EC 5.4.2.2, 5.4.2.5, 5.4.2.8
   D-Glucose 1-phosphate <-> D-Glucose 6-phosphate  (cytosol)
   Genes: WP_001106852.1 or WP_000222544.1 or SAG0166_RS0109610
   KEGG R08639; MetaNetX MNXR102548

15. Salicin 6 phosphate glucohydrolase (6PHBG2), EC 3.2.1.86
   H2O + Salicin 6-phosphate -> 2-(Hydroxymethyl)phenol + beta-D-glucose 6-phosphate  (cytosol)
   Genes: (WP_001918280.1 or SAG0166_RS0109440 or WP_000215675.1 or SAG0166_RS0109055) or (SAG0166_RS0109055 or WP_001918280.1 or WP_000215675.1 or SAG0166_RS0109440)
   MetaNetX MNXR54928

16. Arbutin 6-phosphate glucohydrolase (AB6PGH), EC 3.2.1.86
   Arbutin 6-phosphate + H2O -> D-Glucose 6-phosphate + Hydroquinone  (cytosol)
   Genes: SAG0166_RS0109055 or WP_001918280.1 or SAG0166_RS0109440 or WP_000215675.1
   MetaNetX MNXR80352

17. Arbutin 6-phosphate glucohydrolase (AB6PGH2), EC 3.2.1.86
   Arbutin 6-phosphate + H2O -> beta-D-glucose 6-phosphate + Hydroquinone  (cytosol)
   Genes: (WP_001918280.1 or SAG0166_RS0109440 or WP_000215675.1 or SAG0166_RS0109055) or (SAG0166_RS0109055 or WP_001918280.1 or SAG0166_RS0109440 or WP_000215675.1)
   MetaNetX MNXR79708

18. alcohol dehydrogenase (ethanol) (ALCD2x), EC 1.1.1.1, 1.1.1.71
   Ethanol + NAD+ <-> Acetaldehyde + H+ + NADH  (cytosol)
   Genes: (QOR44_RS07990 or SAG0166_RS0110400 or SAG0166_RS0110405) or (SAG0166_RS0110405 or SAG0166_RS0110400 or QOR44_RS07990)
   Rhea 25293; KEGG R00754; MetaNetX MNXR95725

19. Aldehyde Dehydrogenase (Acetaldehyde, NAD) (ALDD2x), EC 1.2.1.3, 1.2.1.5
   Acetaldehyde + H2O + NAD+ -> Acetate + 2 H+ + NADH  (cytosol)
   Genes: WP_000323650.1
   Rhea 25297; KEGG R00710; MetaNetX MNXR95749

20. Acetyl Coenzyme A Synthetase (ACS), EC 6.2.1.1
   Acetate + ATP + CoA -> Acetyl-CoA + AMP + Diphosphate  (cytosol)
   Rhea 23179; KEGG R00235; MetaNetX MNXR95413

21. pyruvate dehydrogenase (dihydrolipoamide) reversible (PDHbr), EC 2.3.1.12
   S-Acetyldihydrolipoamide + CoA <-> Acetyl-CoA + dihydrolipoamide  (cytosol)
   Genes: SAG0166_RS0100095
   MetaNetX MNXR55828

22. pyruvate dehydrogenase (dihydrolipoamide dehydrogenase) (PDHc), EC 1.8.1.4
   dihydrolipoamide + NAD+ -> H+ + lipoamide + NADH  (cytosol)
   Genes: SAG0166_RS0100090 or SAG0166_RS0110730
   MetaNetX MNXR55548

23. aldehyde dehydrogenase D glyceraldehyde NAD (ALDD8x)
   D-Glyceraldehyde + H2O + NAD+ -> D-glycerate + 2 H+ + NADH  (cytosol)
   Genes: WP_000323650.1

24. 6-phospho-beta-glucosidase (BGLA1), EC 3.2.1.86
   6-Phospho-beta-D-glucosyl-(1,4)-D-glucose + H2O -> D-Glucose 6-phosphate + D-glucose  (cytosol)
   Genes: (SAG0166_RS0109055 or SAG0166_RS0109440 or WP_000215675.1 or WP_001918280.1) or (SAG0166_RS0109055 or WP_001918280.1 or SAG0166_RS0109440 or WP_000215675.1)
   MetaNetX MNXR93692

25. aldose 1-epimerase (glucose), reversible (GALM1r), EC 5.1.3.3
   beta D-glucose <-> D-glucose  (cytosol)
   Genes: WP_000119700.1 or SAG0166_RS0107750 or SAG0166_RS0107755
   MetaNetX MNXR93728

26. Hexokinase (D-Glucose:ATP) (HEX1), EC 2.7.1.1, 2.7.1.2
   ATP + D-glucose -> ADP + D-Glucose 6-phosphate + H+  (cytosol)
   Genes: SAG0166_RS0107905 or WP_000038546.1
   Rhea 17828; KEGG R00299; MetaNetX MNXR100612

27. Enolase (ENO), EC 4.2.1.11
   D-Glycerate 2-phosphate <-> H2O + Phosphoenolpyruvate  (cytosol)
   Genes: 1154881.3.555_3.peg
   Rhea 10167; KEGG R00658; MetaNetX MNXR97932

28. Pyruvate Kinase (PYK), EC 2.7.1.40
   ADP + H+ + Phosphoenolpyruvate -> ATP + Pyruvate  (cytosol)
   Genes: 1154881.3.288_36.peg
   Rhea 18160; KEGG R00200; MetaNetX MNXR103371

29. L-Lactate Dehydrogenase (LDH_L), EC 1.1.1.27
   L-lactate + NAD+ <-> H+ + NADH + Pyruvate  (cytosol)
   Genes: (SAG0166_RS0103735 or WP_000197055.1 or QOR44_RS04470 or SAG0166_RS0101365) or (WP_000197055.1 or SAG0166_RS0103735 or SAG0166_RS0101365 or QOR44_RS04470)
   Rhea 23447; KEGG R00703; MetaNetX MNXR101040

30. Pyruvate,phosphate dikinase. (PPDK), EC 2.7.9.1
   ATP + phosphate + Pyruvate -> AMP + H+ + Phosphoenolpyruvate + Diphosphate  (cytosol)
   Genes: SAG0166_RS0100960 or WP_000448264.1
   MetaNetX MNXR4389

31. fructose-1-phosphate kinase (FRUK), EC 2.7.1.56
   ATP + D-Fructose 1-phosphate -> ADP + D-Fructose 1,6-bisphosphate + H+  (cytosol)
   Genes: (WP_000640758.1 or SAG0166_RS0106000 or SAG0166_RS0106485 or WP_000118168.1) and (SAG0166_RS0106485 or SAG0166_RS0104510 or WP_000604245.1 or SAG0166_RS0106520 or WP_017649749.1)
   MetaNetX MNXR2301

32. glucose-1-phosphate adenylyltransferase (GLGC), EC 2.7.7.27
   ATP + D-Glucose 1-phosphate + H+ -> ADP alpha-D-glucoside(2-) + Diphosphate  (cytosol)
   Genes: SAG0166_RS0100220 and (WP_000787290.1 or SAG0166_RS0100225)
   MetaNetX MNXR33815

33. ATPD-glucose 6-phosphotransferase (HEXb), EC 2.7.1.1
   ATP + beta D-glucose -> ADP + beta-D-glucose 6-phosphate + H+  (cytosol)
   Genes: WP_000038546.1 or SAG0166_RS0107905
   MetaNetX MNXR5673

34. Phosphofructokinase (PFK_2), EC 2.7.1.11
   ATP + D-Tagatose 6-phosphate -> ADP + H+ + D-Tagatose 1,6-biphosphate  (cytosol)
   Genes: ((SAG0166_RS0106000 or WP_000640758.1 or WP_000118168.1 or SAG0166_RS0106485) and (SAG0166_RS0104510 or SAG0166_RS0106485 or SAG0166_RS0106520 or WP_017649749.1 or WP_000604245.1)) or SAG0166_RS0101450 or SAG0166_RS0104305
   MetaNetX MNXR4173

Genes: WP_000215675.1, SAG0166_RS0109440, WP_001918280.1, SAG0166_RS0109055, QOR44_RS07990, SAG0166_RS0110400, SAG0166_RS0110405, WP_000323650.1, SAG0166_RS0109215, 1154881.3.555_3.peg, 1154881.3.734_5.peg, 1154881.3.1608_9.peg, WP_000640758.1, SAG0166_RS0106000, SAG0166_RS0106485, WP_000118168.1, SAG0166_RS0104510, WP_000604245.1, SAG0166_RS0106520, WP_017649749.1, SAG0166_RS0102740, QOR44_RS02235, WP_000119700.1, SAG0166_RS0107750, SAG0166_RS0107755, 1154881.3.1829_12.peg, SAG0166_RS0100220, WP_000787290.1, SAG0166_RS0100225, SAG0166_RS0107905, WP_000038546.1, SAG0166_RS0103735, WP_000197055.1, QOR44_RS04470, SAG0166_RS0101365, SAG0166_RS0100095, SAG0166_RS0100090, SAG0166_RS0110730, 1154881.3.289_22.peg, SAG0166_RS0101450, SAG0166_RS0104305, 1154881.3.537_27.peg, 1154881.3.785_30.peg, 1154881.3.1770_33.peg, WP_001106852.1, WP_000222544.1, SAG0166_RS0109610, SAG0166_RS0100960, WP_000448264.1, 1154881.3.288_36.peg, 1154881.3.1769_45.peg